Gut microbiome atlas model msp_0377: genome-scale metabolic model of Bacteroides barnesiae (metagenomic species pangenome msp_0377)
An automatically built model of a metagenomic species pangenome from the Human Gut Microbiome Atlas. It has no gene rules.

The model has 1681 reactions, 1617 metabolites and 0 genes. Metabolites by compartment: cytosol 1463, boundary 150, extracellular 3, extracellularC 1.
The model file names no subsystems; reactions are grouped by the subsystem or pathway that their identifiers have in BiGG, VMH, KEGG or MetaCyc, so a group may be only a fragment of its pathway.

Subsystems (reactions, genes):
- Reactions with no subsystem: 430, 0
- Transport: 163, 0
- Exchange and demand reactions: 140, 0
- Purine metabolism: 71, 0
- Pyrimidine metabolism: 54, 0
- Fatty acid biosynthesis: 47, 0
- Porphyrin and chlorophyll metabolism: 25, 0
- Glycine, serine and threonine metabolism: 25, 0
- Cysteine and methionine metabolism: 22, 0
- Amino sugar and nucleotide sugar metabolism: 19, 0
- Alanine, aspartate and glutamate metabolism: 19, 0
- Arginine and proline metabolism: 19, 0
- Ubiquinone and other terpenoid-quinone biosynthesis: 19, 0
- Glycolysis / Gluconeogenesis: 18, 0
- Galactose metabolism: 18, 0
- Phenylalanine, tyrosine and tryptophan biosynthesis: 18, 0
- Aminoacyl-tRNA biosynthesis: 18, 0
- Starch and sucrose metabolism: 16, 0
- One carbon pool by folate: 16, 0
- Terpenoid backbone biosynthesis: 16, 0
- Nicotinate and nicotinamide metabolism: 15, 0
- Glutathione metabolism: 15, 0
- Lysine biosynthesis: 15, 0
- Pentose phosphate pathway: 15, 0
- Pantothenate and CoA biosynthesis: 14, 0
- Folate biosynthesis: 14, 0
- Valine, leucine and isoleucine degradation: 14, 0
- Fructose and mannose metabolism: 14, 0
- Valine, leucine and isoleucine biosynthesis: 14, 0
- Pyruvate metabolism: 12, 0
- Fatty Acid Degradation: 12, 0
- Lipopolysaccharide biosynthesis: 12, 0
- Fatty acid elongation: 12, 0
- Riboflavin metabolism: 11, 0
- Propanoate metabolism: 11, 0
- Glycerolipid metabolism: 11, 0
- Glyoxylate and dicarboxylate metabolism: 10, 0
- Vitamin B6 metabolism: 10, 0
- Citrate cycle (TCA cycle): 10, 0
- Thiamine metabolism: 10, 0
- Glycerophospholipid metabolism: 10, 0
- Butanoate metabolism: 10, 0
- Steroid hormone biosynthesis: 10, 0
- Drug metabolism - other enzymes: 10, 0
- Histidine metabolism: 9, 0
- Peptidoglycan biosynthesis: 9, 0
- Methane metabolism: 8, 0
- Streptomycin biosynthesis: 8, 0
- Primary bile acid biosynthesis: 8, 0
- Phenylalanine metabolism: 7, 0
- Pentose and glucuronate interconversions: 7, 0
- Sphingolipid metabolism: 7, 0
- Tryptophan metabolism: 6, 0
- Inositol phosphate metabolism: 6, 0
- alpha-Linolenic acid metabolism: 6, 0
- Biotin metabolism: 5, 0
- Benzoate degradation: 4, 0
- Nitrogen metabolism: 4, 0
- beta-Alanine metabolism: 4, 0
- Sulfur metabolism: 4, 0
- L-idonate degradation: 4, 0
- D-Glutamine and D-glutamate metabolism: 3, 0
- Tyrosine metabolism: 3, 0
- Retinol metabolism: 3, 0
- Selenocompound metabolism: 3, 0
- Chloroalkane and chloroalkene degradation: 3, 0
- Biosynthesis of unsaturated fatty acids: 3, 0
- Nitrotoluene degradation: 3, 0
- Drug metabolism - cytochrome P450: 3, 0
- Taurine and hypotaurine metabolism: 2, 0
- D-Alanine metabolism: 2, 0
- Synthesis and degradation of ketone bodies: 2, 0
- Lysine degradation: 2, 0
- Carbon fixation in photosynthetic organisms: 2, 0
- Cyanoamino acid metabolism: 2, 0
- Penicillin and cephalosporin biosynthesis: 2, 0
- Phosphonate and phosphinate metabolism: 2, 0
- Steroid biosynthesis: 2, 0
- Ether lipid metabolism: 2, 0
- Phenylpropanoid biosynthesis: 2, 0
- Butirosin and neomycin biosynthesis: 2, 0
- Limonene and pinene degradation: 2, 0
- Polyketide sugar unit biosynthesis: 2, 0
- Naphthalene degradation: 2, 0
- Metabolism of xenobiotics by cytochrome P450: 2, 0
- tetrahydropteridine recycling: 2, 0
- Ascorbate and aldarate metabolism: 2, 0
- Lipoic acid metabolism: 2, 0
- Geraniol degradation: 2, 0
- superpathway of fatty acid biosynthesis II (plant): 2, 0
- (aminomethyl)phosphonate degradation: 1, 0
- Tropane, piperidine and pyridine alkaloid biosynthesis: 1, 0
- nylon-6 oligomer degradation: 1, 0
- pyruvate fermentation to acetate and lactate I: 1, 0
- superoxide radicals degradation: 1, 0
- glucose and glucose-1-phosphate degradation: 1, 0
- superpathway of chorismate metabolism: 1, 0
- S-methyl-5-thio-alpha-D-ribose 1-phosphate degradation II: 1, 0
- beta-alanine biosynthesis II: 1, 0
- choline-O-sulfate degradation: 1, 0
- superpathway of (Kdo)2-lipid A biosynthesis: 1, 0
- sedoheptulose bisphosphate bypass: 1, 0
- homospermidine biosynthesis: 1, 0
- Caprolactam degradation: 1, 0
- L-lysine biosynthesis I: 1, 0
- glycocholate metabolism (bacteria): 1, 0
- methylglyoxal degradation VI: 1, 0
- superpathway of seleno-compound metabolism: 1, 0
- D-Arginine and D-ornithine metabolism: 1, 0
- enterobacterial common antigen biosynthesis: 1, 0
- lactose degradation II: 1, 0
- Styrene degradation: 1, 0
- Aminobenzoate degradation: 1, 0
- Biosynthesis of ansamycins: 1, 0
- Biosynthesis of vancomycin group antibiotics: 1, 0
- colanic acid building blocks biosynthesis: 1, 0
- formaldehyde oxidation II (glutathione-dependent): 1, 0
- kojibiose degradation: 1, 0
- oxalate degradation II: 1, 0
- long-chain fatty acid activation: 1, 0
- N-Glycan biosynthesis: 1, 0
- S-adenosyl-L-methionine cycle I: 1, 0
- Glycosphingolipid biosynthesis - ganglio series: 1, 0
- UREA CYCLE: 1, 0
- vancomycin resistance I: 1, 0
- superpathway of cytosolic glycolysis (plants), pyruvate dehydrogenase and TCA cycle: 1, 0
- palmitate biosynthesis I (animals and fungi): 1, 0
- superpathway of branched chain amino acid biosynthesis: 1, 0
- spermine and spermidine degradation I: 1, 0
- superpathway of phospholipid biosynthesis I (bacteria): 1, 0
- 1,5-anhydrofructose degradation: 1, 0
- sulfide oxidation III (persulfide dioxygenase): 1, 0
- ketogluconate metabolism: 1, 0
- ATP biosynthesis: 1, 0
- L-leucine degradation I: 1, 0

Biomass reaction Biomass_Bacteria: 54.613 H2O + 59.98 ATP + 0.001787 NAD + 4.5e-05 NADH + 0.000335 NADPH + 0.000112 NADP + 0.000168 CoA + 0.01128 NH3 + 0.000223 FAD + 0.000223 Pyridoxal phosphate + 0.000223 S-Adenosyl-L-methionine + 0.000279 Acetyl-CoA + 0.2557 L-Glutamate + 0.000223 Heme + 0.003008 Mn2+ + 0.5953 Glycine + 0.003008 Zn2+ + 0.4991 L-Alanine + 0.2091 GTP + 0.3334 L-Lysine + 0.2342 L-Aspartate + 0.000223 GSH + 0.00376 Sulfate + 0.2874 L-Arginine + 0.1298 CTP + 0.2557 L-Glutamine + 0.2097 L-Serine + 0.000223 TPP + 0.003008 Cu2+ + 0.1493 L-Methionine + 0.1401 UTP + 0.004512 Ca2+ + 0.05523 L-Tryptophan + 0.18 L-Phenylalanine + 0.134 L-Tyrosine + 3.1e-05 Malonyl-CoA + 9.8e-05 Succinyl-CoA + 0.08899 L-Cysteine + 0.000223 Tetrahydrofolate + 0.004512 Cl- + 0.4378 L-Leucine + 0.02481 dATP + 0.03327 Putrescine + 0.0921 L-Histidine + 0.000223 5-10-Methylenetetrahydrofolate + 0.2148 L-Proline + 0.2342 L-Asparagine + 0.003008 Co2+ + 0.4119 L-Valine + 0.2465 L-Threonine + 0.000223 10-Formyltetrahydrofolate + 0.000223 Chorismate + 0.000223 Riboflavin + 0.02561 dGTP + 0.007519 Mg + 0.006744 Spermidine + 0.2823 L-Isoleucine + 0.000223 5-Methyltetrahydrofolate + 0.02561 dCTP + 0.02481 TTP + 0.000223 Siroheme + 5.5e-05 Bactoprenyl diphosphate + 0.006767 Fe2+ + 0.006767 fe3 + 0.001345 two linked disacharide tripeptide murein units (uncrosslinked, middle of chain) + 0.000605 two disacharide linked murein units, tripeptide crosslinked tetrapeptide (A2pm->D-ala) (middle of chain) + 0.005381 two linked disacharide tetrapeptide murein units (uncrosslinked, middle of chain) + 0.005448 two disacharide linked murein units, tetrapeptide corsslinked tetrapeptide (A2pm->D-ala) (middle of chain) + 0.000673 three disacharide linked murein units (tetrapeptide crosslinked tetrapeptide (A2pm->D-ala) & tetrapeptide corsslinked tetrapeptide (A2pm->D-ala)) (middle of chain) => 59.81 ADP + 58.8062 Phosphate + 0.7498 PPi + 59.81 H+ + Biomass